CACIA_model_kbase (C-CoMP-STC/GEM-utilities): Fatty acid elongation
Organism: an organism or community that the file does not name
18 reactions and 12 genes.
The model file names no subsystems; reactions are grouped by the subsystem or pathway that their identifiers have in BiGG, VMH, KEGG or MetaCyc, so a group may be only a fragment of its pathway.

- (S)-3-Hydroxytetradecanoyl-CoA <-> H2O + (2E)-Tetradecenoyl-CoA in the cytosol. (S)-3-Hydroxytetradecanoyl-CoA hydro-lyase (EC 4.2.1.17, 4.2.1.74), encoded by kb|g.220339.CDS.2525 and kb|g.220339.CDS.2493 and kb|g.220339.CDS.2600 and kb|g.220339.CDS.2922 and kb|g.220339.CDS.2492 and kb|g.220339.CDS.3541.
- Lauroyl-CoA + Acetyl-CoA <-> CoA + 3-Oxotetradecanoyl-CoA in the cytosol. Lauroyl-CoA:acetyl-CoA C-acyltransferase (EC 2.3.1.16), encoded by kb|g.220339.CDS.2013 and kb|g.220339.CDS.871 and kb|g.220339.CDS.2318.
- NAD + (S)-3-Hydroxytetradecanoyl-CoA <-> H+ + NADH + 3-Oxotetradecanoyl-CoA in the cytosol. (S)-3-Hydroxytetradecanoyl-CoA:NAD+ oxidoreductase (EC 1.1.1.211, 1.1.1.35), encoded by kb|g.220339.CDS.368 and kb|g.220339.CDS.571 and kb|g.220339.CDS.2493 and kb|g.220339.CDS.3828 and kb|g.220339.CDS.2492.
- (S)-Hydroxydecanoyl-CoA + NAD <-> H+ + NADH + 3-Oxodecanoyl-CoA in the cytosol. (S)-Hydroxydecanoyl-CoA:NAD+ oxidoreductase (EC 1.1.1.211, 1.1.1.35), encoded by kb|g.220339.CDS.368 and kb|g.220339.CDS.571 and kb|g.220339.CDS.2493 and kb|g.220339.CDS.3828 and kb|g.220339.CDS.2492.
- Octanoyl-CoA + Acetyl-CoA <-> 3-Oxodecanoyl-CoA + CoA in the cytosol. Octanoyl-CoA:acetyl-CoA C-acyltransferase (EC 2.3.1.16), encoded by kb|g.220339.CDS.2013 and kb|g.220339.CDS.871 and kb|g.220339.CDS.2318.
- (S)-Hydroxydecanoyl-CoA <-> H2O + (2E)-Decenoyl-CoA in the cytosol. (S)-Hydroxydecanoyl-CoA hydro-lyase (EC 4.2.1.17, 4.2.1.74), encoded by kb|g.220339.CDS.2525 and kb|g.220339.CDS.2493 and kb|g.220339.CDS.2600 and kb|g.220339.CDS.2922 and kb|g.220339.CDS.2492 and kb|g.220339.CDS.3541.
- (S)-3-Hydroxydodecanoyl-CoA <-> (2E)-Dodecenoyl-CoA + H2O in the cytosol. (S)-3-Hydroxydodecanoyl-CoA hydro-lyase (EC 4.2.1.17, 4.2.1.74), encoded by kb|g.220339.CDS.2525 and kb|g.220339.CDS.2493 and kb|g.220339.CDS.2600 and kb|g.220339.CDS.2922 and kb|g.220339.CDS.2492 and kb|g.220339.CDS.3541.
- Hexanoyl-CoA + Acetyl-CoA <-> 3-Oxooctanoyl-CoA + CoA in the cytosol. Hexanoyl-CoA:acetyl-CoA C-acyltransferase (EC 2.3.1.16), encoded by kb|g.220339.CDS.2013 and kb|g.220339.CDS.871 and kb|g.220339.CDS.2318.
- (S)-Hydroxyoctanoyl-CoA + NAD <-> H+ + NADH + 3-Oxooctanoyl-CoA in the cytosol. (S)-Hydroxyoctanoyl-CoA:NAD+ oxidoreductase (EC 1.1.1.211, 1.1.1.35), encoded by kb|g.220339.CDS.368 and kb|g.220339.CDS.571 and kb|g.220339.CDS.2493 and kb|g.220339.CDS.3828 and kb|g.220339.CDS.2492.
- NAD + (S)-3-Hydroxyhexadecanoyl-CoA <-> H+ + 3-Oxopalmitoyl-CoA + NADH in the cytosol. (S)-3-Hydroxyhexadecanoyl-CoA:NAD+ oxidoreductase (EC 1.1.1.211, 1.1.1.35), encoded by kb|g.220339.CDS.368 and kb|g.220339.CDS.571 and kb|g.220339.CDS.2493 and kb|g.220339.CDS.3828 and kb|g.220339.CDS.2492.
- Myristoyl-CoA + Acetyl-CoA <-> 3-Oxopalmitoyl-CoA + CoA in the cytosol. myristoyl-CoA:acetylCoA C-myristoyltransferase (EC 2.3.1.155, 2.3.1.16), encoded by kb|g.220339.CDS.2013 and kb|g.220339.CDS.871 and kb|g.220339.CDS.2318.
- (S)-3-Hydroxydodecanoyl-CoA + NAD <-> H+ + NADH + 3-Oxododecanoyl-CoA in the cytosol. (S)-3-Hydroxydodecanoyl-CoA:NAD+ oxidoreductase (EC 1.1.1.211, 1.1.1.35), encoded by kb|g.220339.CDS.368 and kb|g.220339.CDS.571 and kb|g.220339.CDS.2493 and kb|g.220339.CDS.3828 and kb|g.220339.CDS.2492.
- Decanoyl-CoA + Acetyl-CoA <-> 3-Oxododecanoyl-CoA + CoA in the cytosol. Decanoyl-CoA:acetyl-CoA C-acyltransferase (EC 2.3.1.16), encoded by kb|g.220339.CDS.2013 and kb|g.220339.CDS.871 and kb|g.220339.CDS.2318.
- (S)-Hydroxyhexanoyl-CoA <-> H2O + (2E)-Hexenoyl-CoA in the cytosol. (S)-Hydroxyhexanoyl-CoA hydro-lyase (EC 4.2.1.-, 4.2.1.17, 4.2.1.74), encoded by kb|g.220339.CDS.2525 and kb|g.220339.CDS.2493 and kb|g.220339.CDS.2600 and kb|g.220339.CDS.2922 and kb|g.220339.CDS.2492 and kb|g.220339.CDS.3541.
- Butyryl-CoA + Acetyl-CoA <-> CoA + 3-Oxohexanoyl-CoA in the cytosol. Acetyl-CoA:acetyl-CoA C-acetyltransferase (EC 2.3.1.9, 2.3.1.16), encoded by (kb|g.220339.CDS.2013 and kb|g.220339.CDS.871 and kb|g.220339.CDS.2318) or (kb|g.220339.CDS.2013 and kb|g.220339.CDS.871 and kb|g.220339.CDS.2318).
- NAD + (S)-Hydroxyhexanoyl-CoA <-> H+ + NADH + 3-Oxohexanoyl-CoA in the cytosol. (S)-Hydroxyhexanoyl-CoA:NAD+ oxidoreductase (EC 1.1.1.211, 1.1.1.35), encoded by kb|g.220339.CDS.368 and kb|g.220339.CDS.571 and kb|g.220339.CDS.2493 and kb|g.220339.CDS.3828 and kb|g.220339.CDS.2492.
- (S)-3-Hydroxyhexadecanoyl-CoA <-> (2E)-Hexadecenoyl-CoA + H2O in the cytosol. (S)-3-Hydroxyhexadecanoyl-CoA hydro-lyase (EC 4.2.1.17, 4.2.1.74), encoded by kb|g.220339.CDS.2525 and kb|g.220339.CDS.2493 and kb|g.220339.CDS.2600 and kb|g.220339.CDS.2922 and kb|g.220339.CDS.2492 and kb|g.220339.CDS.3541.
- (S)-Hydroxyoctanoyl-CoA <-> H2O + (2E)-Octenoyl-CoA in the cytosol. (S)-Hydroxyoctanoyl-CoA hydro-lyase (EC 4.2.1.17, 4.2.1.74), encoded by kb|g.220339.CDS.2525 and kb|g.220339.CDS.2493 and kb|g.220339.CDS.2600 and kb|g.220339.CDS.2922 and kb|g.220339.CDS.2492 and kb|g.220339.CDS.3541.